Oscillatoria-nigro-viridis (paromita98/RECONSTRUCTION-OF-GENOME-SCALE-METABOLIC-MODEL): N10-formyl-tetrahydrofolate biosynthesis
Organism: an organism or community that the file does not name
12 reactions and 3 genes.

1. 5-Methyltetrahydrofolate:L-homocysteine S-methyltransferase, EC 2.1.1.13
   Homocysteine + 5-Methyltetrahydrofolate → L-Methionine + Tetrahydrofolate  (cytosol)
   Genes: NC_019729_1_310963_307292
   KEGG R00946; MetaNetX MNXR101481

2. 5,6,7,8-Tetrahydrofolate:NAD+ oxidoreductase, EC 1.5.1.3, 1.5.1.4
   NAD + Tetrahydrofolate ⇌ H+ + NADH + Dihydrofolate  (cytosol)
   KEGG R00936; MetaNetX MNXR97402

3. 5,6,7,8-Tetrahydrofolate:NADP+ oxidoreductase, EC 1.5.1.3, 1.5.1.4
   NADP + Tetrahydrofolate ⇌ H+ + NADPH + Dihydrofolate  (cytosol)
   KEGG R00939; MetaNetX MNXR97401

4. Dihydrofolate:NAD+ oxidoreductase, EC 1.5.1.3, 1.5.1.4
   NAD + Dihydrofolate ⇌ H+ + NADH + Folate  (cytosol)
   KEGG R02235; MetaNetX MNXR97399

5. Dihydrofolate:NADP+ oxidoreductase, EC 1.5.1.3, 1.5.1.4
   H+ + NADPH + Folate → NADP + Dihydrofolate  (cytosol)
   KEGG R02236; MetaNetX MNXR97400

6. 5,6,7,8-tetrahydrofolate:NADP+ oxidoreductase, EC 1.5.1.3, 1.5.1.4
   2 H+ + 2 NADPH + Folate → 2 NADP + Tetrahydrofolate  (cytosol)
   KEGG R00940; MetaNetX MNXR104810

7. 5,10-Methylenetetrahydrofolate:glycine hydroxymethyltransferase, EC 2.1.2.1
   H2O + Glycine + 5-10-Methylenetetrahydrofolate ⇌ L-Serine + Tetrahydrofolate  (cytosol)
   Genes: NC_019729_1_2771747_2773027
   KEGG R00945; MetaNetX MNXR100142

8. 5,10-methylenetetrahydromethanopterin:glycine hydroxymethyltransferase, EC 2.1.2.1
   L-Serine + H4MPT → H2O + Glycine + 5,10-Methylenetetrahydromethanopterin  (cytosol)
   Genes: NC_019729_1_2771747_2773027 Closed in the default model.

9. 5,6,7,8-Tetrahydrofolate:NAD+ oxidoreductase, EC 1.5.1.3, 1.5.1.4
   2 H+ + 2 NADH + Folate → 2 NAD + Tetrahydrofolate  (cytosol)
   KEGG R00937; MetaNetX MNXR104809

10. 5,10-methylenetetrahydrofolate:NADP+ oxidoreductase, EC 1.5.1.5
   NADP + 5-10-Methylenetetrahydrofolate ⇌ NADPH + 5-10-Methenyltetrahydrofolate  (cytosol)
   Genes: NC_019729_1_6336132_6336974
   KEGG R01220; MetaNetX MNXR101749

11. 5,10-Methenyltetrahydrofolate 5-hydrolase(decyclizing), EC 3.5.4.9
   H2O + 5-10-Methenyltetrahydrofolate ⇌ H+ + 10-Formyltetrahydrofolate  (cytosol)
   Genes: NC_019729_1_6336132_6336974
   KEGG R01655; MetaNetX MNXR101748

12. 5-methyltetrahydropteroyltri-L-glutamate:L-selenohomocysteine Se-methyltransferase, EC 2.1.1.13
   5-Methyltetrahydropteroyltri-L-glutamate + Selenohomocysteine ⇌ Tetrahydropteroyltri-L-glutamate + Selenomethionine  (cytosol)
   Genes: NC_019729_1_310963_307292

Genes: NC_019729_1_2771747_2773027, NC_019729_1_310963_307292, NC_019729_1_6336132_6336974